bin_57_operams (gzampieri/coco_paper): Purine and Pyrimidine Biosynthesis
Organism: an organism or community that the file does not name
22 reactions and 25 genes.
The model file names no subsystems; reactions are grouped by the subsystem or pathway that their identifiers have in BiGG, VMH, KEGG or MetaCyc, so a group may be only a fragment of its pathway.

1. Adenylosuccinate synthase, EC 6.3.4.4
   L-Aspartate + GTP + IMP => N6-(1,2-Dicarboxyethyl)-AMP + GDP + 2 H+ + Phosphate  (cytosol)
   Genes: bin_57_operams__7_22

2. Adenylsuccinate lyase, EC 4.3.2.2
   N6-(1,2-Dicarboxyethyl)-AMP <=> AMP + Fumarate  (cytosol)
   Genes: bin_57_operams__2_111

3. Adenylosuccinate lyase, EC 4.3.2.2
   (S)-2-[5-Amino-1-(5-phospho-D-ribosyl)imidazole-4-carboxamido]succinate <=> 5-Amino-1-(5-Phospho-D-ribosyl)imidazole-4-carboxamide + Fumarate  (cytosol)
   Genes: bin_57_operams__2_111

4. Phosphoribosylaminoimidazolecarboxamide formyltransferase, EC 2.1.2.3
   10-Formyltetrahydrofolate + 5-Amino-1-(5-Phospho-D-ribosyl)imidazole-4-carboxamide <=> 5-Formamido-1-(5-phospho-D-ribosyl)imidazole-4-carboxamide + 5,6,7,8-Tetrahydrofolate  (cytosol)
   Genes: bin_57_operams__1_11

5. IMP cyclohydrolase, EC 3.5.4.10
   H2O + IMP <=> 5-Formamido-1-(5-phospho-D-ribosyl)imidazole-4-carboxamide  (cytosol)
   Genes: bin_57_operams__1_11

6. Phosphoribosylglycinamide formyltransferase, EC 2.1.2.2
   10-Formyltetrahydrofolate + N1-(5-Phospho-D-ribosyl)glycinamide <=> N2-Formyl-N1-(5-phospho-D-ribosyl)glycinamide + H+ + 5,6,7,8-Tetrahydrofolate  (cytosol)
   Genes: bin_57_operams__5_96

7. Phosphoribosylformylglycinamidine synthase, EC 6.3.5.3
   ATP + N2-Formyl-N1-(5-phospho-D-ribosyl)glycinamide + L-Glutamine + H2O => ADP + 2-(Formamido)-N1-(5-phospho-D-ribosyl)acetamidine + L-Glutamate + H+ + Phosphate  (cytosol)
   Genes: bin_57_operams__11_12 or bin_57_operams__4_176

8. Phosphoribosylaminoimidazole synthase, EC 6.3.3.1
   ATP + 2-(Formamido)-N1-(5-phospho-D-ribosyl)acetamidine => ADP + 5-amino-1-(5-phospho-D-ribosyl)imidazole + 2 H+ + Phosphate  (cytosol)
   Genes: bin_57_operams__10_90

9. Phosphoribosylaminoimidazole carboxylase, EC 6.3.4.18
   5-amino-1-(5-phospho-D-ribosyl)imidazole + ATP + Bicarbonate => 5-phosphoribosyl-5-carboxyaminoimidazole + ADP + H+ + Phosphate  (cytosol)
   Genes: bin_57_operams__6_94 or bin_57_operams__7_50

10. Phosphoribosylaminoimidazole carboxylase (mutase rxn), EC 5.4.99.18
   5-amino-1-(5-phospho-D-ribosyl)imidazole-4-carboxylate <=> 5-phosphoribosyl-5-carboxyaminoimidazole  (cytosol)
   Genes: bin_57_operams__6_94 or bin_57_operams__7_50

11. Aspartate carbamoyltransferase, EC 2.1.3.2
   L-Aspartate + Carbamoyl phosphate => N-Carbamoyl-L-aspartate + H+ + Phosphate  (cytosol)
   Genes: bin_57_operams__13_27 or bin_57_operams__13_28

12. Dihydroorotase, EC 3.5.2.3
   (S)-Dihydroorotate + H2O <=> N-Carbamoyl-L-aspartate + H+  (cytosol)
   Genes: bin_57_operams__1_69

13. CTP synthase (glutamine), EC 6.3.4.2
   ATP + L-Glutamine + H2O + UTP => ADP + CTP + L-Glutamate + 2 H+ + Phosphate  (cytosol)
   Genes: bin_57_operams__11_76

14. Dihydoorotic acid dehydrogenase  irreversible, EC 1.3.99.11
   (S)-Dihydroorotate + O2 => Hydrogen peroxide + Orotate  (cytosol)
   Genes: bin_57_operams__2_119

15. Orotate phosphoribosyltransferase, EC 2.4.2.10
   Orotidine 5'-phosphate + Diphosphate <=> Orotate + 5-Phospho-alpha-D-ribose 1-diphosphate  (cytosol)
   Genes: bin_57_operams__19_24 or bin_57_operams__1_88

16. Glutamine phosphoribosyldiphosphate amidotransferase, EC 2.4.2.14
   L-Glutamine + H2O + 5-Phospho-alpha-D-ribose 1-diphosphate => L-Glutamate + Diphosphate + 5-Phospho-beta-D-ribosylamine  (cytosol)
   Genes: bin_57_operams__10_97

17. Phosphoribosylglycinamide synthase, EC 6.3.4.13
   ATP + Glycine + 5-Phospho-beta-D-ribosylamine <=> ADP + N1-(5-Phospho-D-ribosyl)glycinamide + H+ + Phosphate  (cytosol)
   Genes: bin_57_operams__1_89

18. IMP dehydrogenase, EC 1.1.1.205
   H2O + IMP + NAD+ => H+ + NADH + Xanthosine 5'-phosphate  (cytosol)
   Genes: bin_57_operams__6_24 or bin_57_operams__6_81 or bin_57_operams__8_33

19. GMP synthase, EC 6.3.5.2
   ATP + Ammonium + Xanthosine 5'-phosphate => AMP + GMP + 2 H+ + Diphosphate  (cytosol)
   Genes: bin_57_operams__11_77 or bin_57_operams__2_65

20. GMP synthase, EC 6.3.5.2
   ATP + L-Glutamine + H2O + Xanthosine 5'-phosphate => AMP + L-Glutamate + GMP + 2 H+ + Diphosphate  (cytosol)
   Genes: bin_57_operams__11_77 or bin_57_operams__2_65

21. Orotidine-5'-phosphate decarboxylase, EC 4.1.1.23
   H+ + Orotidine 5'-phosphate => CO2 + UMP  (cytosol)
   Genes: bin_57_operams__17_7

22. Phosphoribosylaminoimidazolesuccinocarboxamide synthase, EC 6.3.2.6
   5-amino-1-(5-phospho-D-ribosyl)imidazole-4-carboxylate + L-Aspartate + ATP => (S)-2-[5-Amino-1-(5-phospho-D-ribosyl)imidazole-4-carboxamido]succinate + ADP + H+ + Phosphate  (cytosol)
   Genes: bin_57_operams__11_10